A KEGG organism pathway
Organism: Plasmodium falciparum HB3 (Eukaryotes > Protists > Alveolates > Apicomplexans)
The steps and any description are KEGG's general ones. This genome's genes are matched to them by orthology.

Interactions and regulation (reference wiring, genes placed by orthology)
* PFHG_05244 [CHMP5] binds PFHG_00693 [VPS4].
* PFHG_00693 [VPS4] binds PFHG_04802 [VTA1].
* PFHG_00115 [CHMP1] binds the complex of PFHG_00693 [VPS4] + PFHG_04802 [VTA1] and PFHG_02470 [CHMP2A].

Genes
* PFHG_00385: conserved hypothetical protein [K00889; EC 2.7.1.68]
* PFHG_04619: conserved hypothetical protein [K04646]
* PFHG_02673: conserved hypothetical protein [K11827]
* PFHG_01936: conserved hypothetical protein [K05757]
* PFHG_05197: hypothetical protein [K03283]
* PFHG_02538: heat shock 70 kDa protein [K03283]
* PFHG_05107: conserved hypothetical protein [K10364]
* PFHG_00238: hypothetical protein similar to F-actin capping protein [K10365]
* PFHG_00452: conserved hypothetical protein [K18467]
* PFHG_03640: vacuolar protein sorting-associated protein 26B-A [K18466]
* PFHG_01779: conserved hypothetical protein [K18468]
* PFHG_04449: GTP-binding protein ypt7 [K07897; EC 3.6.5.2]
* PFHG_02152: hypothetical protein [K12194]
* PFHG_02470: conserved hypothetical protein [K12191]
* PFHG_00693: hypothetical protein similar to suppressor protein of bem1/bed5 double mutants [K12196]
* PFHG_04802: predicted protein [K12199]
* PFHG_00115: hypothetical protein [K12197]
* PFHG_05244: conserved hypothetical protein [K12198]
* PFHG_04838: conserved hypothetical protein [K19367]
* PFHG_01044: hypothetical protein [K12483]
* PFHG_02018: conserved hypothetical protein [K12479]
* PFHG_02854: conserved hypothetical protein [K12486]
* PFHG_02162: ADP-ribosylation factor GTPase-activating protein [K12492]
* PFHG_01506: ADP-ribosylation factor [K07937]

Name of this pathway: Endocytosis - Plasmodium falciparum HB3
KEGG pathway pfh04144
Class: Cellular Processes > Transport and catabolism

Endocytosis is a mechanism for cells to remove ligands, nutrients, and plasma membrane (PM) proteins, and lipids from the cell surface, bringing them into the cell interior. Transmembrane proteins entering through clathrin-dependent endocytosis (CDE) have sequences in their cytoplasmic domains that bind to the APs (adaptor-related protein complexes) and enable their rapid removal from the PM. In addition to APs and clathrin, there are numerous accessory proteins including dynamin. Depending on the various proteins that enter the endosome membrane, these cargoes are sorted to distinct destinations. Some cargoes, such as nutrient receptors, are recycled back to the PM. Ubiquitylated membrane proteins, such as activated growth-factor receptors, are sorted into intraluminal vesicles and eventually end up in the lysosome lumen via multivesicular endosomes (MVEs). There are distinct mechanisms of clathrin-independent endocytosis (CIE) depending upon the cargo and the cell type.
